Exchange/demand reaction in an organism or community that the file does not name
Subsystem of Aliivibrio_sp_A10_bc56_testmultiplegenomes (TheMEMOLab/SalmonMicrobialGenomeAtlas_SMGA), a genome-scale metabolic model of an organism or community that the file does not name. It holds 117 reactions.
The model file names no subsystems; reactions are grouped by the subsystem or pathway that their identifiers have in BiGG, VMH, KEGG or MetaCyc, so a group may be only a fragment of its pathway.

reaction | equation | compartment | EC | gene rule | PMID
DM_atp_c_ | ATP + H2O -> H+ + ADP + Phosphate | cytosol | - | - | -
Boundary reactions, cytosol, both ways: 4,5-dihydroxy-2,3-pentanedione; Biomass: total.
Boundary reactions, extracellular space, both ways: 1,5-Diaminopentane; 2-Demethylmenaquinone 8; Acetate; N-Acetyl-D-glucosamine; Adenosylcobalamin; D-Alanine; L-Alanine; D-Alanyl-D-alanine; S-Adenosyl-L-methionine; Arbutin; L-Arginine; L-Asparagine; L-Aspartate; Biotin; Calcium; Cob(I)alamin; Cadmium; Cellobiose; Cys Gly; Choline; N,N'-diacetylchitobiose; Chloride; CO2; Co2+; L-Carnitine; Cytosine; Copper; L-Cysteine; Deoxycytidine; Ethanol; Fe2+; Iron (Fe3+); Folate; Formate; D-Fructose; L-Fucose 1-phosphate; Fumarate; D-Glucose 6-phosphate; D-Galactose; Galactitol; D-Glucosamine; D-Glucose; L-Glutamine; L-Glutamate; Glycine; Glycine betaine; Glycerol; Glycerol 3-phosphate; glycys; H+; Hydrogen; H2O; Hexadecanoate (n-C16:0); Mercury charged 2; L-Histidine; Hypoxanthine; L-Isoleucine; Potassium; L-Leucine; L-Lysine; L-Malate; Maltose; Maltohexaose; Maltotriose; D-Mannose; D-Mannose 6-phosphate; Melibiose; Methanol; D-Methionine; L-Methionine; L-methionine-R-sulfoxide; L-Methionine Sulfoxide; Magnesium; Manganese; D-Mannitol; Menaquinone 8; Sodium; Nicotinate; Ammonium; Nickel; NMN; O2; Octadecanoate (n-C18:0); Ornithine; Oxalate; Pb; L-Phenylalanine; Protoheme; Phosphate; pnto_R; Diphosphate; Phenylpropanoate; L-Proline; Putrescine; Pyridoxal; D-Ribose; Riboflavin; Salicin; D-Sorbitol; L-Serine; Sulfate; Spermidine; Succinate; Sucrose; Thiamin; L-Threonine; Trehalose; L-Tryptophan; Tetradecanoate (n-C14:0); L-Tyrosine; Uracil; L-Valine; Xanthine; Zinc.